Arginine and proline metabolism in Streptococcus sp. HSISS1
Subsystem of 1316410.3 (emmamglass/PATHGENN), a genome-scale metabolic model of Streptococcus sp. HSISS1. It holds 18 reactions and 24 genes.
The model file names no subsystems; reactions are grouped by the subsystem or pathway that their identifiers have in BiGG, VMH, KEGG or MetaCyc, so a group may be only a fragment of its pathway.
The model names genes by KEGG entries, such as ssah:HSISS4_00959. These are probably homologs, not this organism's own genes.

- 4-Guanidinobutanamide + H2O => 4-Guanidinobutanoate + NH3 in the cytosol. 4-Guanidinobutanamide amidohydrolase (EC 3.5.1.4), encoded by ssah:HSISS4_00959 or fbt:D770_25305 or vei:Veis_0353 or lagg:B0E33_10030.
- 2-Oxoglutarate + (2S,4R)-2-amino-4-hydroxypentanedioate <=> (2R)-2-hydroxy-4-oxopentanedioate + L-Glutamate in the cytosol. L-erythro-4-Hydroxyglutamate:2-oxoglutarate aminotransferase (EC 2.6.1.1, 2.6.1.23), encoded by nbv:T478_0471.
- N-Acetylornithine + L-Glutamate <=> Ornithine + N-Acetyl-L-glutamate in the cytosol. 2-N-acetyl-L-ornithine:L-glutamate N-acetyltransferase (EC 2.3.1.35), encoded by ssah:HSISS4_00385.
- Ornithine + Carbamoylphosphate => Citrulline + Phosphate + H+ in the cytosol. Carbamoyl-phosphate:L-ornithine carbamoyltransferase (EC 2.1.3.3), encoded by csci:HDCHBGLK_00892 or stq:Spith_0607 or ssah:HSISS4_00522.
- Ornithine => L-Proline + NH3 in the cytosol. L-Ornithine Ammonia-Lyase (Cyclizing; L-Proline-Forming) (EC 4.3.1.12), encoded by car:cauri_1343.
- L-Proline + NADP <=> 1-Pyrroline-5-carboxylate + NADPH + 2 H+ in the cytosol. 1-pyrroline-5-carboxylate reductase (EC 1.5.1.2), encoded by fpla:A4U99_07255 or ssah:HSISS4_01754.
- NAD + L-Proline <=> NADH + 2 H+ + 1-Pyrroline-5-carboxylate in the cytosol. 1-pyrroline-5-carboxylate reductase (EC 1.5.1.2), encoded by fpla:A4U99_07255 or ssah:HSISS4_01754.
- N-Acetyl-L-glutamate + ATP <=> n-acetylglutamyl-phosphate + ADP in the cytosol. ACETYLGLUTKIN-RXN (EC 2.7.2.8), encoded by ssah:HSISS4_00386.
- NADPH + H+ + n-acetylglutamyl-phosphate <=> 2-Acetamido-5-oxopentanoate + NADP + Phosphate in the cytosol. N-Acetyl-G-Glutamyl-Phosphate Reductase, Irreversible, Mitochondrial (EC 1.2.1.38), encoded by ssah:HSISS4_00384.
- 2-Oxoglutarate + N-Acetylornithine <=> L-Glutamate + 2-Acetamido-5-oxopentanoate in the cytosol. 2-N-acetyl-L-ornithine:2-oxoglutarate 5-aminotransferase (EC 2.6.1.11), encoded by ssah:HSISS4_00387.
- Acetyl-CoA + L-Glutamate => CoA + H+ + N-Acetyl-L-glutamate in the cytosol. Amino-Acid N-Acetyltransferase (EC 2.3.1.1), encoded by ssah:HSISS4_00385 or pchi:PC41400_23410 or vfl:AL536_11395.
- ATP + L-Glutamate <=> ADP + L-Glutamyl 5-phosphate in the cytosol. ATP-L-glutamate 5-phosphotransferase (EC 2.7.2.11), encoded by stj:SALIVA_1768.
- L-Glutamyl 5-phosphate + NADPH + H+ => L-Glutamate5-semialdehyde + NADP + Phosphate in the cytosol. Glutamate-5-Semialdehyde Dehydrogenase, Glyoxysome (EC 1.2.1.41), encoded by stj:SALIVA_1767.
- trans-4-Hydroxy-L-proline + NAD <=> 3-Hydroxy-L-1-pyrroline-5-carboxylate + NADH + 2 H+ in the cytosol. HPROa (EC 1.5.1.2), encoded by fpla:A4U99_07255 or ssah:HSISS4_01754.
- NADP + trans-4-Hydroxy-L-proline <=> NADPH + 2 H+ + 3-Hydroxy-L-1-pyrroline-5-carboxylate in the cytosol. L-hydroxyproline dehydrogenase (NADP) (EC 1.5.1.2), encoded by fpla:A4U99_07255 or ssah:HSISS4_01754.
- Creatinine + H2O <=> Creatine in the cytosol. Creatinine amidohydrolase (EC 3.5.2.10), encoded by crs:FQB35_12790.
- Putrescine + Acetyl-CoA => N-Acetylputrescine + CoA + H+ in the cytosol. Acetyl-Coa:Putrescine N-Acetyltransferase (EC 2.3.1.57), encoded by hme:HFX_1972 or wcf:C6P13_05560 or kol:Kole_0850.
- Allophanate + H2O + 3 H+ => 2 CO2 + 2 NH3 in the cytosol. Urea-1-carboxylate amidohydrolase (EC 3.5.1.54), encoded by ndp:E2C04_14660.

Genes: ssah:HSISS4_00959, fbt:D770_25305, vei:Veis_0353, lagg:B0E33_10030, nbv:T478_0471, fpla:A4U99_07255, ssah:HSISS4_01754, crs:FQB35_12790, ssah:HSISS4_00386, hme:HFX_1972, wcf:C6P13_05560, kol:Kole_0850, ssah:HSISS4_00384, ssah:HSISS4_00385, pchi:PC41400_23410, vfl:AL536_11395, csci:HDCHBGLK_00892, stq:Spith_0607, ssah:HSISS4_00522, ssah:HSISS4_00387, ndp:E2C04_14660, car:cauri_1343, stj:SALIVA_1767, stj:SALIVA_1768